KBase model GCF_000439455.1: Amino sugar and nucleotide sugar metabolism
Organism: Spiroplasma diminutum CUAS-1
5 reactions and 3 genes.
The model file names no subsystems; reactions are grouped by the subsystem or pathway that their identifiers have in BiGG, VMH, KEGG or MetaCyc, so a group may be only a fragment of its pathway.

- H2O + N-Acetyl-D-glucosamine 6-phosphate <-> Acetate + D-Glucosamine phosphate in the cytosol. N-Acetyl-D-glucosamine-6-phosphate amidohydrolase (EC 3.5.1.25), encoded by SDIMI_RS02035.
- H2O + D-Glucosamine phosphate <-> NH3 + D-fructose-6-phosphate in the cytosol. D-glucosamine-6-phosphate aminohydrolase (ketol isomerizing) (EC 3.5.99.6), encoded by SDIMI_RS00830 and SDIMI_RS02255.
- UDP-N-acetylglucosamine + Phosphoenolpyruvate -> Phosphate + UDP-N-acetylglucosamine enolpyruvate in the cytosol. Phosphoenolpyruvate:UDP-N-acetyl-D-glucosamine 1-carboxyvinyl-transferase (EC 2.5.1.7), no gene assigned.
- NADPH + H+ + UDP-N-acetylglucosamine enolpyruvate -> NADP + UDP-MurNAc in the cytosol. UDP-N-acetylmuramate:NADP+ oxidoreductase (EC 1.1.1.158, 1.3.1.98), no gene assigned.
- ADP + H+ + N-Acetyl-D-glucosamine 6-phosphate -> ATP + N-Acetyl-D-glucosamine in the cytosol. ATP:N-acetyl-D-glucosamine 6-phosphotransferase (EC 2.7.1.59), no gene assigned.